Transport in an organism or community that the file does not name (part 5 of 6)
Subsystem of organ_specific_metabolic_network_Adipose_Aggregate (cfoguet/cobrafunctions), a genome-scale metabolic model of an organism or community that the file does not name. It holds 627 reactions and 359 genes.
The model file names no subsystems; reactions are grouped by the subsystem or pathway that their identifiers have in BiGG, VMH, KEGG or MetaCyc, so a group may be only a fragment of its pathway.

254. "ADP/ATP Transporter, Mitochondrial" (Adipocytes_ATPtm)
   ADP [cytosol] + Adenosine triphosphate [mitochondrion] => ADP [mitochondrion] + Adenosine triphosphate [cytosol]
   Genes: 291 or 293 or 292

255. "ATP Transporter, Peroxisomal" (Adipocytes_ATPtx)
   Adenosine triphosphate [cytosol] <=> Adenosine triphosphate [compartment x]

256. Fatty Acid Intracellular Transport (Adipocytes_C226COAtx)
   Cervonyl Coenzyme A [cytosol] <=> Cervonyl Coenzyme A [compartment x]

257. Intracellular Transport (Adipocytes_CDPDAGtm)
   Cytidine-5'-Diphosphate-Diacylglycerol [cytosol] <=> Cytidine-5'-Diphosphate-Diacylglycerol [mitochondrion]

258. Ceramide Transport Protein (Adipocytes_CERT2rt)
   D-Glucosyl-N-Acylsphingosine [cytosol] <=> D-Glucosyl-N-Acylsphingosine [endoplasmic reticulum]
   Genes: 10087

259. Choline Uniport (Adipocytes_CHOLtu)
   Choline [extracellular space] <=> Choline [cytosol]
   Genes: 6582 or 6584 or 6582

260. "Choline, Sodium Symport" (Adipocytes_CHOLt4)
   Choline [extracellular space] + Sodium [extracellular space] <=> Choline [cytosol] + Sodium [cytosol]
   Genes: 60482

261. Cholesterol Intracellular Transport (Adipocytes_CHSTEROLt1)
   Cholesterol [compartment l] <=> Cholesterol [mitochondrion]
   Genes: 10948

262. Cholesterol Intracellular Transport (Adipocytes_CHSTEROLt2)
   Cholesterol [endoplasmic reticulum] <=> Cholesterol [mitochondrion]

263. Fatty Acid Intracellular Transport (Adipocytes_CLPNDCOAtx)
   Clupanodonyl CoA [cytosol] <=> Clupanodonyl CoA [compartment x]

264. "Transport of Cytidine-5'-Monophosphate-N-Acetyl-Beta-Neuraminate via CMP Antiport, Golgi Apparatus" (Adipocytes_CMPACNAtg)
   Cytidine monophosphate [Golgi apparatus] + Cytidine monophosphate N-acetylneuraminic acid [cytosol] <=> Cytidine monophosphate [cytosol] + Cytidine monophosphate N-acetylneuraminic acid [Golgi apparatus]
   Genes: 10559

265. CO2 Endoplasmic Reticular Transport via Diffusion (Adipocytes_CO2ter)
   Carbon dioxide [cytosol] <=> Carbon dioxide [endoplasmic reticulum]

266. "CO2 Transport (Diffusion), Mitochondrial" (Adipocytes_CO2tm)
   Carbon dioxide [cytosol] <=> Carbon dioxide [mitochondrion]

267. CO2 Peroxisomal Transport (Adipocytes_CO2tp)
   Carbon dioxide [cytosol] <=> Carbon dioxide [compartment x]

268. Transport of Coenzyme A (Adipocytes_COAtm)
   Coenzyme A [cytosol] <=> Coenzyme A [mitochondrion]
   Genes: 8034

269. "Transport of Coenzyme A, Endoplasmatic Reticulum" (Adipocytes_COAtr)
   Coenzyme A [cytosol] <=> Coenzyme A [endoplasmic reticulum]

270. Transporter of Carbon Monoxide via Diffusion (Adipocytes_COt)
   Carbon monoxide [cytosol] <=> Carbon monoxide [extracellular space]

271. L-Carnitine Inward Transport by Na+ Symport (Adipocytes_CRNtuNa)
   L-Carnitine [extracellular space] + Sodium [extracellular space] => L-Carnitine [cytosol] + Sodium [cytosol]
   Genes: 6584

272. L-Carnitine Transport Out of Mitochondria via Diffusion (Adipocytes_CRNtim)
   L-Carnitine [mitochondrion] <=> L-Carnitine [cytosol]
   Genes: 788

273. Facilitated Diffusion (Adipocytes_r1005)
   Malonylcarnitine [mitochondrion] + L-Carnitine [cytosol] <=> Malonylcarnitine [cytosol] + L-Carnitine [mitochondrion]

274. Active Transport (Adipocytes_r1400)
   L-Carnitine [mitochondrion] + Propionyl-CoA [cytosol] <=> L-Carnitine [cytosol] + Propionyl-CoA [mitochondrion]

275. Mitochondrial Carrier (Mc) Tcdb:2.A.29.8.3 (Adipocytes_r2433)
   L-Acetylcarnitine [cytosol] + L-Carnitine [mitochondrion] <=> L-Acetylcarnitine [mitochondrion] + L-Carnitine [cytosol]
   Genes: 788

276. Mitochondrial Carrier (Mc) Tcdb:2.A.29.8.3 (Adipocytes_r2435)
   L-Carnitine [mitochondrion] + L-Palmitoylcarnitine [cytosol] <=> L-Carnitine [cytosol] + L-Palmitoylcarnitine [mitochondrion]
   Genes: 788

277. Transport of Hexadecenoate (N-C16:1) via Carnitine Antiport (Adipocytes_r2514e)
   L-Carnitine [extracellular space] + Palmitoleic acid [cytosol] <=> L-Carnitine [cytosol] + Palmitoleic acid [extracellular space]

278. HMR_2609 (Adipocytes_HMR_2609)
   Tetradecanoylcarnitine [mitochondrion] + L-Carnitine [cytosol] <=> Tetradecanoylcarnitine [cytosol] + L-Carnitine [mitochondrion]
   Genes: 114571 or 6580 or 788 or 123096 or 6583

279. HMR_2612 (Adipocytes_HMR_2612)
   L-Carnitine [cytosol] + Tetradecenoylcarnitine [mitochondrion] <=> L-Carnitine [mitochondrion] + Tetradecenoylcarnitine [cytosol]
   Genes: 114571 or 6580 or 788 or 123096 or 6583

280. HMR_2667 (Adipocytes_HMR_2667)
   L-Carnitine [mitochondrion] + Elaidic carnitine [cytosol] <=> L-Carnitine [cytosol] + Elaidic carnitine [mitochondrion]
   Genes: 114571 or 6580 or 788 or 123096 or 6583

281. HMR_2712 (Adipocytes_HMR_2712)
   Octadecatrienoylcarnitine [mitochondrion] + L-Carnitine [cytosol] <=> Octadecatrienoylcarnitine [cytosol] + L-Carnitine [mitochondrion]
   Genes: 114571 or 6580 or 788 or 123096 or 6583

282. Facilitated Diffusion (Adipocytes_r1001)
   L-Carnitine [cytosol] + Palmitoleoyl-Carnitine [mitochondrion] <=> L-Carnitine [mitochondrion] + Palmitoleoyl-Carnitine [cytosol]

283. Mitochondrial Carrier (Mc) Tcdb:2.A.29.8.3 (Adipocytes_r2434)
   L-Octanoylcarnitine [cytosol] + L-Carnitine [mitochondrion] <=> L-Octanoylcarnitine [mitochondrion] + L-Carnitine [cytosol]
   Genes: 788

284. "Carnitine-Acetylcarnitine Carrier, Peroxisomal" (Adipocytes_CRNCARtp)
   L-Acetylcarnitine [compartment x] + L-Carnitine [cytosol] => L-Acetylcarnitine [cytosol] + L-Carnitine [compartment x]
   Genes: 1384

285. Transport of O-Acetylcarnitine (Adipocytes_ACRNte)
   L-Acetylcarnitine [cytosol] + Sodium [cytosol] <=> L-Acetylcarnitine [extracellular space] + Sodium [extracellular space]
   Genes: 6584

286. Cot Facilitated Diffusion (Adipocytes_r0997)
   L-Octanoylcarnitine [compartment x] + L-Carnitine [cytosol] => L-Octanoylcarnitine [cytosol] + L-Carnitine [compartment x]
   Genes: 54677

287. Transport of Octanoyl Carnitine into the Extra Cellular Space (Adipocytes_C8CRNe)
   L-Octanoylcarnitine [cytosol] => L-Octanoylcarnitine [extracellular space]

288. "Transport of Hexadecenoate (N-C16:1) via Carnitine Antiport, Mitochondrial" (Adipocytes_r2514m)
   L-Carnitine [mitochondrion] + Palmitoleic acid [cytosol] <=> L-Carnitine [cytosol] + Palmitoleic acid [mitochondrion]

289. HMR_2731 (Adipocytes_HMR_2731)
   Docosahexaenoylcarnitine [mitochondrion] + L-Carnitine [cytosol] <=> Docosahexaenoylcarnitine [cytosol] + L-Carnitine [mitochondrion]
   Genes: 114571 or 6580 or 788 or 123096 or 6583

290. C226 Transport into the Mitochondria (Adipocytes_C226CRNt)
   Docosahexaenoylcarnitine [cytosol] <=> Docosahexaenoylcarnitine [mitochondrion]

291. Facilitated Diffusion (Adipocytes_r1401)
   Butyryl-CoA [mitochondrion] + L-Carnitine [cytosol] <=> Butyryl-CoA [cytosol] + L-Carnitine [mitochondrion]

292. Mitochondrial Carrier (Mc) Tcdb:2.A.29.8.3 (Adipocytes_r2437)
   L-Carnitine [mitochondrion] + Propionylcarnitine [cytosol] <=> L-Carnitine [cytosol] + Propionylcarnitine [mitochondrion]
   Genes: 788

293. HMR_2715 (Adipocytes_HMR_2715)
   L-Carnitine [mitochondrion] + "6Z,9Z,12Z,15Z-Octadecatetraenoylcarnitine" [cytosol] <=> L-Carnitine [cytosol] + "6Z,9Z,12Z,15Z-Octadecatetraenoylcarnitine" [mitochondrion]
   Genes: 114571 or 6580 or 788 or 123096 or 6583

294. Transport into the Mitochondria (Carnitine) (Adipocytes_STRDNCCRNt)
   "6Z,9Z,12Z,15Z-Octadecatetraenoylcarnitine" [cytosol] <=> "6Z,9Z,12Z,15Z-Octadecatetraenoylcarnitine" [mitochondrion]
   Genes: 788

295. Transport into the Mitochondria from Cytosol (Carnitine) (Adipocytes_PCRNtm)
   Propionylcarnitine [cytosol] <=> Propionylcarnitine [mitochondrion]
   Genes: 788

296. C161 Transport into the Mitochondria (Adipocytes_C161CRNt)
   Palmitoleoyl-Carnitine [cytosol] <=> Palmitoleoyl-Carnitine [mitochondrion]
   Genes: 788

297. Transport of Palmitoleoyl-Carnitine (Adipocytes_HDCECRNtr)
   Palmitoleoyl-Carnitine [extracellular space] <=> Palmitoleoyl-Carnitine [cytosol]

298. Transport of Myristoyl Carnitine into Extra Cellular Space (Adipocytes_TDCRNe)
   Tetradecenoylcarnitine [cytosol] => Tetradecenoylcarnitine [extracellular space]

299. Transport into the Mitochondria (Carnitine) (Adipocytes_TTDCRNt)
   Tetradecenoylcarnitine [cytosol] <=> Tetradecenoylcarnitine [mitochondrion]
   Genes: 788

300. Fatty Acid Transport via Diffusion (Adipocytes_HDCEAtr)
   Palmitoleic acid [extracellular space] <=> Palmitoleic acid [cytosol]
   Genes: 11001

301. ATP-Binding Cassette (ABC) Tcdb:3.A.1.211.1 (Adipocytes_r1523)
   Adenosine triphosphate [cytosol] + Water [cytosol] + Palmitoleic acid [cytosol] => ADP [cytosol] + Hydrogen Ion [cytosol] + Palmitoleic acid [extracellular space] + Phosphate [cytosol]
   Genes: 19

302. Postulated Transport Reaction (Adipocytes_r1291)
   Propionyl-CoA [cytosol] <=> Propionyl-CoA [mitochondrion]

303. Cortisol Transport (Adipocytes_CRTSLt)
   Cortisol [extracellular space] <=> Cortisol [cytosol]

304. Cortisol Intracellular Transport (Adipocytes_CRTSLtm)
   Cortisol [cytosol] <=> Cortisol [mitochondrion]

305. Cortisol Intracellular Transport (Adipocytes_CRTSLtr)
   Cortisol [cytosol] <=> Cortisol [endoplasmic reticulum]

306. Cytidine Faciliated Transport in Mitochondria (Adipocytes_CYTDtm)
   Cytidine [cytosol] <=> Cytidine [mitochondrion]
   Genes: 2030

307. Fatty Acid Intracellular Transport (Adipocytes_DCSPTN1COAtx)
   "Docosa-4,7,10,13,16-pentaenoyl CoA" [cytosol] <=> "Docosa-4,7,10,13,16-pentaenoyl CoA" [compartment x]

308. Deoxycytidine Transport via Diffusion (Adipocytes_DCYTt)
   Deoxycytidine [extracellular space] <=> Deoxycytidine [cytosol]
   Genes: 3177

309. HMR_8475 (Adipocytes_HMR_8475)
   Deoxycytidine [cytosol] <=> Deoxycytidine [mitochondrion]
   Genes: 2030 or 3177

310. "Lipid, Flip-Flop Intracellular Transport" (Adipocytes_DECDPtm)
   All Trans Decaprenyl Diphosphate [cytosol] <=> All Trans Decaprenyl Diphosphate [mitochondrion]

311. Dehydroascorbate Transport (Uniport) (Adipocytes_DHAAt1r)
   Dehydroascorbic acid [extracellular space] <=> Dehydroascorbic acid [cytosol]
   Genes: 6515 or 6513 or 6517

312. Dihydoorotic Acid Dehydrogenase (Quinone 10) (Adipocytes_DHORD9)
   "4,5-Dihydroorotic acid" [cytosol] + Ubiquinone-1 [mitochondrion] => Orotic acid [cytosol] + QH2 [mitochondrion]
   Genes: 1723

313. Postulated Transport Reaction (Adipocytes_r0839)
   Orotic acid [extracellular space] <=> Orotic acid [cytosol]

314. Transport of Deoxyuridine via Diffusion (Adipocytes_DURIt)
   Deoxyuridine [extracellular space] <=> Deoxyuridine [cytosol]
   Genes: 3177

315. Transport of Estradiol (Adipocytes_ESTRADIOLt)
   Estradiol [extracellular space] <=> Estradiol [cytosol]

316. "Transport of Estradiol, Endoplasmatic Reticulum" (Adipocytes_ESTRADIOLtr)
   Estradiol [endoplasmic reticulum] <=> Estradiol [cytosol]

317. Transport of Iron (Fe2+) (Adipocytes_FE2t)
   Fe2+ [extracellular space] => Fe2+ [cytosol]

318. "Lipid, Flip-Flop Intracellular Transport" (Adipocytes_FRDPtr)
   Farnesyl pyrophosphate [compartment x] <=> Farnesyl pyrophosphate [endoplasmic reticulum]

319. Transport of Farnesyl Diphosphate into the Endoplasmic Reticulum (Adipocytes_FRDPtcr)
   Farnesyl pyrophosphate [cytosol] <=> Farnesyl pyrophosphate [endoplasmic reticulum]

320. Blood Group Intracellular Transport (Adipocytes_FUCACNGALACGLCGALGLUSIDEte)
   "Iv3-A-Neu5Ac,Iii4-A-Fuc-Lc4Cer" [extracellular space] <=> "Iv3-A-Neu5Ac,Iii4-A-Fuc-Lc4Cer" [cytosol]

321. Blood Group Intracellular Transport (Adipocytes_FUCACNGALACGLCGALGLUSIDEtg)
   "Iv3-A-Neu5Ac,Iii4-A-Fuc-Lc4Cer" [Golgi apparatus] <=> "Iv3-A-Neu5Ac,Iii4-A-Fuc-Lc4Cer" [cytosol]

322. "Glycerol-3-Phosphate Dehydrogenase (FAD), Mitochondrial" (Adipocytes_G3PD2m)
   FAD [mitochondrion] + Glycerol 3-phosphate [cytosol] => Dihydroxyacetone phosphate [cytosol] + FADH [mitochondrion]
   Genes: 2820

323. Glucose 6-Phosphate Endoplasmic Reticular Transport via Diffusion (Adipocytes_G6Pter)
   Glucose 6-phosphate [cytosol] <=> Glucose 6-phosphate [endoplasmic reticulum]
   Genes: 2542

324. Galactocerebroside Intracellular Transport (Adipocytes_GALSIDEtg)
   Galactosylceramide (d18:1/16:0) [cytosol] <=> Galactosylceramide (d18:1/16:0) [Golgi apparatus]

325. Galactose Transport (Uniport) (Adipocytes_GALt1r)
   D-Galactose [extracellular space] <=> D-Galactose [cytosol]
   Genes: 29988 or 6513 or 6515 or 6514 or 81031

326. Galactose Transport via Sodium Symport (Adipocytes_GALt4)
   D-Galactose [extracellular space] + Sodium [extracellular space] <=> D-Galactose [cytosol] + Sodium [cytosol]
   Genes: 6524 or 200010 or 125206

327. Galactose Efflux from Lysosome (Adipocytes_GALtly)
   D-Galactose [compartment l] => D-Galactose [cytosol]

328. Glucosamine Transport (Uniport) (Adipocytes_GAMt1r)
   Glucosamine [extracellular space] <=> Glucosamine [cytosol]
   Genes: 6513 or 6517 or 6514

329. Glucose Efflux from Lysosome (Adipocytes_GLCtly)
   D-Glucose [compartment l] => D-Glucose [cytosol]

330. Glucose Transport (Uniport) (Adipocytes_GLCt1r)
   D-Glucose [extracellular space] <=> D-Glucose [cytosol]
   Genes: 66035 or 6517 or 56606 or 154091 or 6513 or 11182 or 29988 or 6514 or 155184 or 56606 or 144195 or 6515 or 81031

331. "Glucose Transport, Endoplasmic Reticulum" (Adipocytes_GLCter)
   D-Glucose [cytosol] <=> D-Glucose [endoplasmic reticulum]

332. Glucose Transport via Membrane Vesicle (Adipocytes_GLCMter)
   D-Glucose [endoplasmic reticulum] => D-Glucose [extracellular space]

333. Glucose Transport via Sodium Symport (Adipocytes_GLCt4)
   D-Glucose [extracellular space] + Sodium [extracellular space] <=> D-Glucose [cytosol] + Sodium [cytosol]
   Genes: 115584 or 6526 or 6524 or 125206 or 159963 or 200010

334. Glycerol-3-Phosphate Shuttle (Adipocytes_GLYC3Ptm)
   Glycerol 3-phosphate [cytosol] => Glycerol 3-phosphate [mitochondrion]

335. Hydrogen Peroxide Transport via Diffusion (Adipocytes_H2O2t)
   Hydrogen peroxide [extracellular space] <=> Hydrogen peroxide [cytosol]

336. Hydrogen Peroxide Mitochondrial Transport (Adipocytes_H2O2tm)
   Hydrogen peroxide [cytosol] => Hydrogen peroxide [mitochondrion]

337. Hydrogen Peroxide Peroxisomal Transport via Diffusion (Adipocytes_H2O2tp)
   Hydrogen peroxide [cytosol] <=> Hydrogen peroxide [compartment x]

338. H2O Endoplasmic Reticulum Transport (Adipocytes_H2Oter)
   Water [cytosol] <=> Water [endoplasmic reticulum]

339. "H2O Transport, Golgi Apparatus" (Adipocytes_H2Otg)
   Water [cytosol] <=> Water [Golgi apparatus]

340. "H2O Transport, Lysosomal" (Adipocytes_H2Otly)
   Water [cytosol] <=> Water [compartment l]

341. "H2O Transport, Mitochondrial" (Adipocytes_H2Otm)
   Water [cytosol] <=> Water [mitochondrion]
   Genes: 343

342. "H2O Transport, Peroxisomal" (Adipocytes_H2Otp)
   Water [cytosol] <=> Water [compartment x]

343. Hyaluronan Synthase (Adipocytes_HAS1)
   Uridine diphosphate-N-acetylglucosamine [cytosol] + Uridine diphosphate glucuronic acid [[] => 2 Hydrogen Ion [cytosol] + "Hyaluronan biosynthesis, precursor 1" [extracellular space] + 2 Uridine 5'-diphosphate [cytosol]
   Genes: 3038 or 3036 or 3038 or 3037

344. Hyaluronan Synthase (Adipocytes_HAS2)
   "Hyaluronan biosynthesis, precursor 1" [extracellular space] + Uridine diphosphate-N-acetylglucosamine [cytosol] + Uridine diphosphate glucuronic acid [[] => 2 Hydrogen Ion [cytosol] + Hyaluronic acid [extracellular space] + 2 Uridine 5'-diphosphate [cytosol]
   Genes: 3038 or 3036 or 3038 or 3037

345. Hydroxylated Estrogen Derivative Transport (Adipocytes_HESTRATRIOLte)
   4-Hydroxyestradiol [cytosol] <=> 4-Hydroxyestradiol [extracellular space]

346. Hydroxylated Estrogen Derivative Transport (Adipocytes_HESTRATRIOLtr)
   4-Hydroxyestradiol [cytosol] <=> 4-Hydroxyestradiol [endoplasmic reticulum]

347. Hydroxymethylglutaryl Coenzyme A Reversible Mitochondrial Transport (Adipocytes_HMGCOAtm)
   3-Hydroxy-3-methylglutaryl-CoA [cytosol] <=> 3-Hydroxy-3-methylglutaryl-CoA [mitochondrion]

348. "Isopentenyl Diphosphate Transport, Peroxisomal" (Adipocytes_IPDPtx)
   Isopentenyl pyrophosphate [compartment x] <=> Isopentenyl pyrophosphate [cytosol]

349. "Keratan Sulfate Ii (Core2) Transport, Golgi to Extracellular" (Adipocytes_KSII_CORE2t)
   Keratan Sulfate Ii (Core 2-Linked) [Golgi apparatus] => Keratan Sulfate Ii (Core 2-Linked) [extracellular space]

350. Transport of L-Leucine via Diffusion (Adipocytes_LEUtec)
   L-Leucine [extracellular space] <=> L-Leucine [cytosol]
   Genes: 8501 or 124935

351. "Transport of L-Leucine, Mitochondrial" (Adipocytes_LEUt5m)
   L-Leucine [cytosol] <=> L-Leucine [mitochondrion]

352. Transport into the Mitochondria (Carnitine) (Adipocytes_LNLCCRNt)
   Linoleyl carnitine [cytosol] <=> Linoleyl carnitine [mitochondrion]
   Genes: 788

353. Linoleic Acid (N-C18:2) Transport in via Diffusion (Adipocytes_LNLCt)
   Linoleic acid [extracellular space] <=> Linoleic acid [cytosol]
   Genes: 10998

354. Transport into the Mitochondria (Carnitine) (Adipocytes_LNLNCACRNt)
   Alpha-linolenyl carnitine [cytosol] <=> Alpha-linolenyl carnitine [mitochondrion]
   Genes: 788

355. Fatty Acid Transport via Diffusion (Adipocytes_LNLNCAt)
   Alpha-Linolenic acid [extracellular space] <=> Alpha-Linolenic acid [cytosol]
   Genes: 10998

356. Lysophosphatidylcholine Transport (Adipocytes_LPCHOLt)
   1-Acyl-Sn-Glycero-3-Phosphocholine [extracellular space] <=> 1-Acyl-Sn-Glycero-3-Phosphocholine [cytosol]

357. Transport of L-Lysine via Diffusion (Adipocytes_LYStiDF)
   L-Lysine [extracellular space] => L-Lysine [cytosol]
   Genes: 6541 or 6542 or 55089 or 84889

358. "Transport of NADPH, Endoplasmic Reticulum" (Adipocytes_NADPHtru)
   NADPH [cytosol] => NADPH [endoplasmic reticulum]

359. "Transport of NADPH, Peroxisome" (Adipocytes_NADPHtxu)
   NADPH [cytosol] => NADPH [compartment x]

360. "Transport of NADP, Endoplasmic Reticulum" (Adipocytes_NADPtru)
   NADP [endoplasmic reticulum] => NADP [cytosol]

361. "Transport of NADP, Peroxisome" (Adipocytes_NADPtxu)
   NADP [compartment x] => NADP [cytosol]

362. Sodium/Ammonium Proton Antiporter (Adipocytes_NAt5)
   Sodium [cytosol] + Ammonia [extracellular space] <=> Sodium [extracellular space] + Ammonia [cytosol]
   Genes: 6548 or 6550 or 6549

363. Fatty Acid Intracellular Transport (Adipocytes_NRVNCCOAtx)
   Nervonyl CoA [cytosol] <=> Nervonyl CoA [compartment x]

364. "Transport of peroxide Anion via Diffusion, Extracellular" (Adipocytes_O2St)
   Superoxide [cytosol] <=> Superoxide [extracellular space]

365. "Transport of peroxide Anion via Diffusion, Peroxisomal" (Adipocytes_O2Stx)
   Superoxide [cytosol] <=> Superoxide [compartment x]

366. "Transport of Oxygen, Endoplasmic Reticulum" (Adipocytes_O2ter)
   Oxygen [cytosol] <=> Oxygen [endoplasmic reticulum]

367. "Transport of Oxygen, (Diffusion)" (Adipocytes_O2tm)
   Oxygen [cytosol] <=> Oxygen [mitochondrion]

368. "Transport of Oxygen, Peroxisomal" (Adipocytes_O2tp)
   Oxygen [cytosol] <=> Oxygen [compartment x]

369. Fatty Acid Intracellular Transport (Adipocytes_OCCOAtx)
   Octanoyl-CoA [cytosol] <=> Octanoyl-CoA [compartment x]

370. Aromatase (Adipocytes_P45019A2r)
   NADPH [endoplasmic reticulum] + 2 Oxygen [endoplasmic reticulum] + Testosterone [endoplasmic reticulum] => Estradiol [endoplasmic reticulum] + Formic acid [[] + 2 Water [endoplasmic reticulum] + NADP [endoplasmic reticulum]
   Genes: 1588 or 1588

371. "UDP-Glucuronosyltransferase 1-10 Precursor, Microsomal" (Adipocytes_UGT1A6r)
   Estradiol [endoplasmic reticulum] + Uridine diphosphate glucuronic acid [[] => 17-beta-Estradiol-3-glucuronide [endoplasmic reticulum] + Uridine 5'-diphosphate [endoplasmic reticulum]
   Genes: 54575 or 54576

372. 3'-Phosphoadenylyl Sufate Golgi Transport (Adipocytes_PAPStg)
   Phosphoadenosine phosphosulfate [cytosol] <=> Phosphoadenosine phosphosulfate [Golgi apparatus]
   Genes: 347734

373. "Adenosine 3', 5'-Bisphosphate Golgi Transport" (Adipocytes_PAPtg)
   "Adenosine 3',5'-diphosphate" [Golgi apparatus] => "Adenosine 3',5'-diphosphate" [cytosol]

374. Phosphatidylethanolamine Transport (Adipocytes_PEt)
   Phosphatidylethanolamine [extracellular space] <=> Phosphatidylethanolamine [cytosol]

375. Transport of Heme (Adipocytes_PHEMEtm)
   Heme [mitochondrion] <=> Heme [cytosol]

376. "Phosphate Transport, Endoplasmic Reticulum" (Adipocytes_PIter)
   Phosphate [endoplasmic reticulum] <=> Phosphate [cytosol]
   Genes: 2542

377. "Phosphate Transport, Golgi Apparatus" (Adipocytes_PItg)
   Phosphate [Golgi apparatus] => Phosphate [cytosol]

378. "Phosphate Transporter, Peroxisome" (Adipocytes_PItx)
   Phosphate [cytosol] <=> Phosphate [compartment x]

379. "Diphosphate Transporter, Endoplasmic Reticulum" (Adipocytes_PPItr)
   Pyrophosphate [cytosol] <=> Pyrophosphate [endoplasmic reticulum]

380. "Diphosphate Transporter, Peroxisome" (Adipocytes_PPItx)
   Pyrophosphate [cytosol] <=> Pyrophosphate [compartment x]

381. Protoporphyrinogen Ix Mitochondrial Transport (Adipocytes_PPPG9tm)
   Protoporphyrinogen IX [cytosol] <=> Protoporphyrinogen IX [mitochondrion]

382. "Transport of Pregnenolone, Mitochondrial " (Adipocytes_PRGNLONEtm)
   Pregnenolone [cytosol] <=> Pregnenolone [mitochondrion]

383. "Transport of Pregnenolone, Endoplasmatic Reticulum" (Adipocytes_PRGNLONEtr)
   Pregnenolone [cytosol] <=> Pregnenolone [endoplasmic reticulum]

384. Transport of Phosphatidylserine (Adipocytes_PSt3)
   Phosphatidylserine [extracellular space] <=> Phosphatidylserine [cytosol]

385. "Transport of Sarcosine, Peroxisomal" (Adipocytes_SARCStp)
   Sarcosine [cytosol] => Sarcosine [compartment x]

386. S-Formylglutathione Hydralase (Adipocytes_SFGTH)
   S-Formylglutathione [cytosol] + Water [cytosol] => Formic acid [[] + Glutathione [cytosol] + Hydrogen Ion [cytosol]
   Genes: 2098

387. Utilized Transport (Adipocytes_r1493)
   Glutathione [cytosol] => Glutathione [extracellular space]

388. Transport of Sulfatide Galactocerebroside (Adipocytes_SGALSIDEtg)
   Sulfatide Galactocerebroside [cytosol] <=> Sulfatide Galactocerebroside [Golgi apparatus]

389. Transport of Sulfatide Galactocerebroside (Adipocytes_SGALSIDEtl)
   Sulfatide Galactocerebroside [cytosol] <=> Sulfatide Galactocerebroside [compartment l]

390. Sphinganine Intracellular Transport (Adipocytes_SPHGNtr)
   Sphinganine [endoplasmic reticulum] <=> Sphinganine [cytosol]

391. Passive Diffusion into Extracellular Space (Adipocytes_SPHGNte)
   Sphinganine [extracellular space] <=> Sphinganine [cytosol]

392. Sphingosine Intracellular Transport (Adipocytes_SPHINGStl)
   Sphingosine [cytosol] <=> Sphingosine [compartment l]

393. Fatty Acid Transport via Diffusion (Adipocytes_STRDNCt)
   Stearidonic acid [extracellular space] <=> Stearidonic acid [cytosol]

394. Fatty Acid Transport via Diffusion (Adipocytes_TMNDNCt)
   Eicosapentaenoic acid [extracellular space] <=> Eicosapentaenoic acid [cytosol]

395. Tetradecanoate (Transport) (Adipocytes_TTDCAtr)
   Myristic acid [extracellular space] <=> Myristic acid [cytosol]
   Genes: 11001

396. L-Tyrosine Transport (Adipocytes_TYRt)
   L-Tyrosine [extracellular space] <=> L-Tyrosine [cytosol]
   Genes: 117247

397. Vesicular Transport (Adipocytes_r1078)
   L-Tyrosine [cytosol] => L-Tyrosine [mitochondrion]

398. UDP-Gal Golgi Transport via CMP Antiport (Adipocytes_UDPGALtg)
   Uridine diphosphategalactose [cytosol] + Uridine 5'-monophosphate [Golgi apparatus] <=> Uridine diphosphategalactose [Golgi apparatus] + Uridine 5'-monophosphate [cytosol]
   Genes: 7355

399. UDP-Galnac Golgi Transport via CMP Antiport (Adipocytes_UGALNACtg)
   Uridine diphosphate-N-acetylgalactosamine [cytosol] + Uridine 5'-monophosphate [Golgi apparatus] <=> Uridine diphosphate-N-acetylgalactosamine [Golgi apparatus] + Uridine 5'-monophosphate [cytosol]
   Genes: 7355

400. "Galnac Transferase, Golgi Apparatus" (Adipocytes_GALNTg)
   Protein-Linked Serine Or Threonine Residue (O-Glycosylation Site) [[] + Uridine diphosphate-N-acetylgalactosamine [Golgi apparatus] => Tn Antigen [Golgi apparatus] + Hydrogen Ion [Golgi apparatus] + Uridine 5'-diphosphate [Golgi apparatus]
   Genes: 26290 or 79695 or 2589 or 50614 or 8693 or 55568 or 114805 or 11226 or 117248 or 11227 or 55568 or 2590 or 51809 or 26290 or 79623 or 63917 or 2591

401. UDP-GlcNac Golgi Transport via CMP Antiport (Adipocytes_UGLCNACtg)
   Uridine diphosphate-N-acetylglucosamine [cytosol] + Uridine 5'-monophosphate [Golgi apparatus] <=> Uridine diphosphate-N-acetylglucosamine [Golgi apparatus] + Uridine 5'-monophosphate [cytosol]
   Genes: 11046

402. "Urea, Water Symport" (Adipocytes_UREAt5)
   Water [extracellular space] + Urea [extracellular space] <=> Water [cytosol] + Urea [cytosol]
   Genes: 6523

403. Urea Transport via Facilitate Diffusion (Adipocytes_UREAt)
   Urea [extracellular space] <=> Urea [cytosol]
   Genes: 6523

404. Uridine Faciliated Transport in Cytosol (Adipocytes_URIt)
   Uridine [extracellular space] <=> Uridine [cytosol]
   Genes: 3177 or 2030

405. 27 Hydroxy Cholesterol Transport (Adipocytes_XOL27OHtm)
   27-Hydroxycholesterol [endoplasmic reticulum] <=> 27-Hydroxycholesterol [mitochondrion]

406. "Transport of 26-Hydroxycholesterol, Intracellular" (Adipocytes_XOL27OHtmc)
   27-Hydroxycholesterol [mitochondrion] <=> 27-Hydroxycholesterol [cytosol]

407. "Transport of 26-Hydroxycholesterol, Extracellular Space, within Lipoproteins" (Adipocytes_XOL27OHte)
   27-Hydroxycholesterol [cytosol] => 27-Hydroxycholesterol [extracellular space]

408. 27 Trihydroxy Cholesterol Transport (Adipocytes_XOLTRI27tc)
   "7-a,27-Dihydroxycholesterol" [endoplasmic reticulum] <=> "7-a,27-Dihydroxycholesterol" [cytosol]

409. 27 Trihydroxy Cholesterol Transport (Adipocytes_XOLTRI27te)
   "7-a,27-Dihydroxycholesterol" [cytosol] <=> "7-a,27-Dihydroxycholesterol" [extracellular space]

410. 2-Oxopropanal:NADP+ Oxidoreductase (Adipocytes_r0055)
   Water [cytosol] + Pyruvaldehyde [cytosol] + NADP [cytosol] => 2 Hydrogen Ion [cytosol] + NADPH [cytosol] + Pyruvic acid [[]

411. 2- (Formamido)-N1- (5-Phosphoribosyl)Acetamidine Cyclo-Ligase (ADP-Forming) (Adipocytes_r0666)
   Adenosine triphosphate [cytosol] + Phosphoribosylformylglycineamidine [cytosol] => ADP [cytosol] + 5-Aminoimidazole ribonucleotide [[] + 2 Hydrogen Ion [cytosol] + Phosphate [cytosol]
   Genes: 2618

412. "Lanosterol, NADPH:Oxygen Oxidoreductase (14-Methyl Cleaving)" (Adipocytes_r0781)
   2 Hydrogen Ion [endoplasmic reticulum] + Lanosterin [endoplasmic reticulum] + 3 NADPH [endoplasmic reticulum] + 3 Oxygen [endoplasmic reticulum] => "4,4-Dimethylcholesta-8,14,24-trienol" [[] + Formic acid [[] + 4 Water [endoplasmic reticulum] + 3 NADP [endoplasmic reticulum]
   Genes: 1595

413. C-14 Sterol Reductase (Adipocytes_C14STRr)
   "4,4-Dimethylcholesta-8,14,24-trienol" [[] + Hydrogen Ion [endoplasmic reticulum] + NADPH [endoplasmic reticulum] => "4,4-Dimethyl-5a-cholesta-8,24-dien-3-b-ol" [endoplasmic reticulum] + NADP [endoplasmic reticulum]
   Genes: 7108

414. Mitochondrial Carrier (Mc) Tcdb:2.A.29.20.1 (Adipocytes_r0812)
   Adenosine monophosphate [compartment x] + Adenosine triphosphate [cytosol] <=> Adenosine monophosphate [cytosol] + Adenosine triphosphate [compartment x]
   Genes: 10478

415. Free Diffusion (Adipocytes_r0838)
   Ammonia [cytosol] <=> Ammonia [mitochondrion]

416. Utilized Transport (Adipocytes_r0860)
   ADP [cytosol] + Adenosine triphosphate [compartment x] <=> ADP [compartment x] + Adenosine triphosphate [cytosol]

417. Mct 1 Transport Reaction (Adipocytes_r0954)
   Mevalonic acid [cytosol] <=> Mevalonic acid [compartment x]
   Genes: 6566

418. Active Transport (Adipocytes_r0974)
   Sodium [extracellular space] + Pantothenic acid [extracellular space] <=> Sodium [cytosol] + Pantothenic acid [cytosol]

419. Postulated Transport Reaction (Adipocytes_r0989)
   Choloyl-CoA [endoplasmic reticulum] <=> Choloyl-CoA [cytosol]

420. Transport Reaction (Adipocytes_r1030)
   Xanthurenic acid [cytosol] <=> Xanthurenic acid [extracellular space]

421. Vesicular Transport (Adipocytes_r1051)
   Cholesterol [compartment l] <=> Cholesterol [endoplasmic reticulum]

422. Transport of Cholesterol into the Cytosol (Adipocytes_CHSTEROLtrc)
   Cholesterol [endoplasmic reticulum] <=> Cholesterol [cytosol]

423. Cholesterol Efflux (ATP Depedent) (Adipocytes_CHSTEROLt)
   Adenosine triphosphate [cytosol] + Cholesterol [cytosol] + Water [cytosol] => ADP [cytosol] + Cholesterol [extracellular space] + Hydrogen Ion [cytosol] + Phosphate [cytosol]
   Genes: 10948

424. Vesicular Transport (Adipocytes_r1050)
   Cholesterol [extracellular space] <=> Cholesterol [cytosol]

425. ATP Exporter (ATP-E) Tcdb:9.A.6.1.1 (Adipocytes_r1116)
   Adenosine triphosphate [cytosol] <=> Adenosine triphosphate [extracellular space]

426. Free Diffusion (Adipocytes_r1421)
   Formaldehyde [extracellular space] <=> Formaldehyde [cytosol]

427. HMR_3867 (Adipocytes_HMR_3867)
   Formaldehyde [cytosol] <=> Formaldehyde [compartment x]

428. Facilitated Diffusion (Adipocytes_r1423)
   Phosphate [cytosol] => Phosphate [extracellular space]

429. Postulated Transport Reaction (Adipocytes_r1467)
   Oleoyl-CoA [cytosol] <=> Oleoyl-CoA [mitochondrion]

430. Postulated Transport Reaction (Adipocytes_r1468)
   Palmitoleyl CoA [cytosol] <=> Palmitoleyl CoA [mitochondrion]

431. Alpha-Amylase (Adipocytes_RE0915C)
   Water [cytosol] + Maltotetraose [[] <=> D-Fructose [cytosol] + Maltotriose [[]

432. Maltodextrin Glucosidase (Maltotriose) (Adipocytes_MLTG1)
   Water [cytosol] + Maltotriose [[] => D-Glucose [cytosol] + D-Maltose [cytosol]
   Genes: 2595

433. Glucuronosyltransferase (Adipocytes_RE2147C)
   13-cis-Retinoic acid [cytosol] + Uridine diphosphate glucuronic acid [[] => 13-Cis-Retinoyl Glucuronide [cytosol] + Uridine 5'-diphosphate [cytosol]
   Genes: 54658

434. Retinoyl Glucuronide Efflux (13-Cis) (Adipocytes_RETNGLCt2)
   13-Cis-Retinoyl Glucuronide [cytosol] => 13-Cis-Retinoyl Glucuronide [extracellular space]

435. Inositol Transport via Sodium Symport (Adipocytes_INSTt4_2)
   myo-Inositol [extracellular space] + 2 Sodium [extracellular space] <=> myo-Inositol [cytosol] + 2 Sodium [cytosol]
   Genes: 115584

436. Transport of Inositol via Sodium Symport (Adipocytes_INSTt4)
   myo-Inositol [extracellular space] + Sodium [extracellular space] <=> myo-Inositol [cytosol] + Sodium [cytosol]
   Genes: 6526

437. Transport of Bytyrylcarnitine into Mitochondrial Matrix (Adipocytes_C4tmc)
   Butyrylcarnitine [cytosol] <=> Butyrylcarnitine [mitochondrion]
   Genes: 788

438. Transport of Docosapentenoylcoa into Peroxisomes. (Adipocytes_DCSPTN1COAtxc)
   Adenosine triphosphate [cytosol] + "Docosa-4,7,10,13,16-pentaenoyl CoA" [cytosol] + Water [cytosol] => ADP [cytosol] + "Docosa-4,7,10,13,16-pentaenoyl CoA" [compartment x] + Hydrogen Ion [cytosol] + Phosphate [cytosol]
   Genes: 215 and 225

439. Transport of Lauroyl Carnitine into Extra Cellular Space (Adipocytes_DDECCRNe)
   Lauroyl Carnitine [cytosol] => Lauroyl Carnitine [extracellular space]

440. Transport of Hexanoyl Coenzyme A (N-C6:0CoA) from Mitochondria into Cytosol (Adipocytes_HEXCOAACBP)
   Hexanoyl-CoA [mitochondrion] => Hexanoyl-CoA [cytosol]
   Genes: 1622

441. "Transport of Hexanoate, Cytosol" (Adipocytes_HXCOAte)
   Hexanoyl-CoA [cytosol] <=> Hexanoyl-CoA [extracellular space]

442. Transport of Nervonylcoa into Peroxisomes (Adipocytes_NRVNCCOAtxc)
   Adenosine triphosphate [cytosol] + Water [cytosol] + Nervonyl CoA [cytosol] => ADP [cytosol] + Hydrogen Ion [cytosol] + Nervonyl CoA [compartment x] + Phosphate [cytosol]
   Genes: 215 and 225

443. Adenosine Transport (1:2 Na/Adn Symport) (Adipocytes_ADNt5le)
   Adenosine [extracellular space] + 2 Sodium [extracellular space] => Adenosine [cytosol] + 2 Sodium [cytosol]
   Genes: 64078

444. Diffusion of S-Adenosyl-L-Homocysteine (Adipocytes_AHCYStd)
   S-Adenosylhomocysteine [mitochondrion] <=> S-Adenosylhomocysteine [cytosol]

445. Diffusion of S-Adenosyl-L-Methionine (Adipocytes_AMETtd)
   S-Adenosylmethionine [cytosol] <=> S-Adenosylmethionine [mitochondrion]

446. Transport of dCTP into Mitochondria (Adipocytes_DCTPtm)
   dCTP [cytosol] => dCTP [mitochondrion]

447. Transport of Dihydroxyacetone Phosphate into Cytosol (Adipocytes_DHAPtc)
   Dihydroxyacetone phosphate [mitochondrion] => Dihydroxyacetone phosphate [cytosol]

448. Transport of Ferrous Iron into Blood (Adipocytes_FE3MTP1)
   Fe3+ [cytosol] => Fe3+ [extracellular space]
   Genes: 30061

449. "Glutamate Semi-Aldehyde Transport, Mitochondrial" (Adipocytes_GLU5SAtmc)
   L-Glutamic gamma-semialdehyde [mitochondrion] <=> L-Glutamic gamma-semialdehyde [cytosol]

450. Difussion of Glycerol Accross the Brush Border Membrane (Adipocytes_GLYCTDle)
   Glycerol [extracellular space] <=> Glycerol [cytosol]

451. "Diphopshate Transporter, Mitochondrial" (Adipocytes_PPItm)
   Pyrophosphate [cytosol] <=> Pyrophosphate [mitochondrion]

452. Transport of 5-S-Methyl-5-Thioadenosine (Adipocytes_5MTAte)
   5'-Methylthioadenosine [extracellular space] <=> 5'-Methylthioadenosine [cytosol]

453. Transport of Choline Phosphate (Adipocytes_CHOLPtr)
   Phosphorylcholine [extracellular space] <=> Phosphorylcholine [cytosol]

454. Transport of Cystine (Adipocytes_CYST_Ltr)
   L-Cystathionine [extracellular space] <=> L-Cystathionine [cytosol]

455. Transport of dCMP (Adipocytes_DCMPtr)
   dCMP [extracellular space] <=> dCMP [cytosol]

456. DCMPtm (Adipocytes_DCMPtm)
   dCMP [mitochondrion] <=> dCMP [cytosol]

457. Transport of Ethanolamine Phosphate (Adipocytes_ETHAMPtr)
   O-Phosphoethanolamine [extracellular space] <=> O-Phosphoethanolamine [cytosol]

458. HMR_9634 (Adipocytes_HMR_9634)
   O-Phosphoethanolamine [endoplasmic reticulum] <=> O-Phosphoethanolamine [cytosol]

459. Transport of Glycerophosphocholine (Adipocytes_G3PCtr)
   Glycerophosphocholine [extracellular space] <=> Glycerophosphocholine [cytosol]

460. Transport of 3-Phospho-D-Glycerate (Adipocytes_3PGtr)
   (2R)-2-Hydroxy-3-(phosphonatooxy)propanoate [extracellular space] <=> (2R)-2-Hydroxy-3-(phosphonatooxy)propanoate [cytosol]

461. Transport of IMP (Adipocytes_IMPtr)
   Inosinic acid [extracellular space] <=> Inosinic acid [cytosol]

462. Transport of Orotidylic Acid (Adipocytes_OROT5Ptr)
   Orotidylic acid [extracellular space] <=> Orotidylic acid [cytosol]

463. Transport of L-Arginosuccinic Acid (Adipocytes_ARGSUCte)
   Argininosuccinic acid [cytosol] => Argininosuccinic acid [extracellular space]

464. "Transport of 5, 6-Dihydrouracil, Sodium Symport " (Adipocytes_56DURAt)
   Dihydrouracil [cytosol] + Sodium [cytosol] <=> Dihydrouracil [extracellular space] + Sodium [extracellular space]

465. "Transport of 5, 6-Dihydrouracil, Diffusion" (Adipocytes_56DURAtd)
   Dihydrouracil [cytosol] <=> Dihydrouracil [extracellular space]